Path2Models BMID000000140880: Thiamine metabolism
Organism: Pelobacter propionicus (strain DSM 2379)
11 reactions and 15 genes.
The model assigns no subsystems; reactions are grouped by the KEGG pathway of their KEGG reaction, so a group may be only a fragment of its pathway. Arrows are two-way because the pipeline did not curate directions.

1. L-cysteine:[ThiI] sulfurtransferase, EC 2.8.1.7
   L-cysteine zwitterion + [Enzyme]-cysteine <=> L-alanine zwitterion + [Enzyme]-S-sulfanylcysteine  (intracellular)
   Genes: Ppro_2015
   KEGG R07460

2. ATP:4-amino-2-methyl-5-phosphomethylpyrimidine phosphotransferase, EC 2.7.4.7
   2-Methyl-4-amino-5-hydroxymethylpyrimidine diphosphate + ADP <=> ATP + 4-amino-2-methyl-5-phosphonatomethylpyrimidine(2-)  (intracellular)
   Genes: Ppro_2595 or MetaCyc_GHL0_2636_MONOMER
   KEGG R04509

3. ATP:4-amino-5-hydroxymethyl-2-methylpyrimidine 5-phosphotransferase, EC 2.7.1.49
   H(+) + ADP + 4-amino-2-methyl-5-phosphonatomethylpyrimidine(2-) <=> ATP + 4-amino-5-hydroxymethyl-2-methylpyrimidine  (intracellular)
   Genes: Ppro_2595 or MetaCyc_GHL0_2636_MONOMER
   KEGG R03471

4. R03472
   4-amino-5-hydroxymethyl-2-methylpyrimidine <=> 5-amino-1-(5-phosphonato-D-ribosyl)imidazol-3-ium  (intracellular)
   Genes: Ppro_1034 or Ppro_2596 or Ppro_2809
   KEGG R03472

5. 2-methyl-4-amino-5-hydroxymethylpyrimidine-diphosphate:4-methyl-5-(2-phosphoethyl)-thiazole 2-methyl-4-aminopyridine-5-methenyltransferase, EC 2.5.1.3
   H(+) + 2-Methyl-4-amino-5-hydroxymethylpyrimidine diphosphate + 4-methyl-5-(2-phosphonatooxyethyl)thiazole(2-) <=> diphosphate(3-) + thiamine(1+) monophosphate(2-)  (intracellular)
   Genes: Ppro_2595 or Ppro_3476 or MetaCyc_GHL0_3534_MONOMER
   KEGG R03223

6. ATP:[ThiS] adenylyltransferase, EC 2.7.7.73
   diphosphate(3-) + C15813 <=> C15810 + ATP  (intracellular)
   Genes: Ppro_1833
   KEGG R07459

7. ATP:thiamin-phosphate phosphotransferase, EC 2.7.4.16
   ATP + thiamine(1+) monophosphate(2-) <=> ADP + Thiamine diphosphate  (intracellular)
   Genes: Ppro_2602 or MetaCyc_GHL0_2643_MONOMER
   KEGG R00617

8. Thiamin diphosphate phosphohydrolase, EC 3.6.1.15
   H2O + Thiamine diphosphate <=> H(+) + thiamine(1+) monophosphate(2-) + phosphate  (intracellular)
   Genes: Ppro_2602
   KEGG R00615

9. 1-Deoxy-D-xylulose-5-phosphate pyruvate-lyase (carboxylating), EC 2.2.1.7
   H(+) + pyruvate + D-glyceraldehyde 3-phosphate <=> CO(2) + 1-deoxy-D-xylulose 5-phosphate(2-)  (intracellular)
   Genes: Ppro_1191 or Ppro_2403 or MetaCyc_GHL0_1207_MONOMER or MetaCyc_GHL0_2443_MONOMER
   KEGG R05636

10. 2-(2-carboxy-4-methylthiazol-5-yl)ethyl phosphate isomerase, EC 5.3.99.10
   2-(2-carboxy-4-methylthiazol-5-yl)ethyl phosphate <=> (R,Z)- 2-(2-carboxy-4-methylthiazol-5(2H)-ylidene)ethyl phosphate  (intracellular)
   KEGG R09977

11. ATP:4-methyl-5-(2-hydroxyethyl)-thiazole 2-phosphotransferase, EC 2.7.1.50
   H(+) + ADP + 4-methyl-5-(2-phosphonatooxyethyl)thiazole(2-) <=> ATP + 5-(2-hydroxyethyl)-4-methylthiazole  (intracellular)
   Genes: MetaCyc_GHL0_3534_MONOMER
   KEGG R04448

Genes: Ppro_2602, MetaCyc_GHL0_2643_MONOMER, Ppro_2015, Ppro_1833, Ppro_1034, Ppro_2596, Ppro_2809, Ppro_2595, MetaCyc_GHL0_2636_MONOMER, Ppro_3476, MetaCyc_GHL0_3534_MONOMER, Ppro_1191, Ppro_2403, MetaCyc_GHL0_1207_MONOMER, MetaCyc_GHL0_2443_MONOMER